De Novo Triacylglycerol Biosynthesis TG(22:0/22:0/12:0) (SMP0101134, PW102174)

Organism: Mus musculus
Category: Metabolic
Propagated by homology from PW027447

Summary:
A triglyceride (TG, triacylglycerol, TAG, or triacylglyceride) is an ester derived from glycerol and three fatty acids. Triglycerides are the main constituents of body fat in humans and other animals, as well as vegetable fat. They are also present in the blood to enable the bidirectional transference of adipose fat and blood glucose from the liver, and are a major component of human skin oils (Wikipedia). De novo biosynthesis of triglycerides is also known as the phosphatidic acid pathway, and it is mainly associated with the liver and adipose tissue. All membrane-localized enzymes are coloured dark green in the image. First, dihydroxyacetone phosphate (or glycerone phosphate) from glycolysis is used by the cytosolic enzyme glycerol-3-phosphate dehydrogenase [NAD(+)] to synthesize sn-glycerol 3-phosphate. Second, the mitochondrial outer membrane enzyme glycerol-3-phosphate acyltransferase esterifies an acyl-group to the sn-1 position of sn-glycerol 3-phosphate to form 1-acyl-sn-glycerol 3-phosphate (lysophosphatidic acid or LPA). The next three steps are localized to the endoplasmic reticulum membrane. The enzyme 1-acyl-sn-glycerol-3-phosphate acyltransferase converts LPA into phosphatidic acid (1,2-diacyl-sn-glycerol 3-phosphate) by esterifying an acyl-group to the sn-2 position of the glycerol backbone. Next, magnesium-dependent phosphatidate phosphatase catalyzes the conversion of phosphatidic acid into diacylglycerol. Last, the enzyme diacylglycerol O-acyltransferase synthesizes triacylglycerol from diacylglycerol and a fatty acyl-CoA.

Proteins:
Diacylglycerol O-acyltransferase 1 (Dgat1, Q9Z2A7); Glycerol-3-phosphate acyltransferase 1, mitochondrial (Gpam, Q61586); Phosphatidate phosphatase LPIN1 (Lpin1, Q91ZP3); 1-acyl-sn-glycerol-3-phosphate acyltransferase beta (Agpat2, Q8K3K7); Glycerol-3-phosphate dehydrogenase [NAD(+)], cytoplasmic (Gpd1, P13707)

Metabolites:
Coenzyme A; DG(22:0/22:0/0:0); Dihydroxyacetone phosphate; Docosanoyl-CoA; Glycerol 3-phosphate; Hydrogen Ion; LPA(22:0/0:0); Lauroyl-CoA; NAD; NADH; PA(22:0/22:0); Phosphate; TG(22:0/22:0/12:0); Water

Reactions and transport:
1. NADH + Dihydroxyacetone phosphate + Hydrogen Ion => NAD + Glycerol 3-phosphate; enzyme: Glycerol-3-phosphate dehydrogenase [NAD(+)], cytoplasmic (Gpd1)
2. Docosanoyl-CoA + Glycerol 3-phosphate => Coenzyme A + LPA(22:0/0:0); enzyme: Glycerol-3-phosphate acyltransferase 1, mitochondrial (Gpam)
3. Transport: LPA(22:0/0:0) [Mitochondrial Outer Membrane] => LPA(22:0/0:0) [Endoplasmic Reticulum Membrane]
4. Docosanoyl-CoA + LPA(22:0/0:0) => Coenzyme A + PA(22:0/22:0); enzyme: 1-acyl-sn-glycerol-3-phosphate acyltransferase beta (Agpat2)
5. PA(22:0/22:0) + Water => DG(22:0/22:0/0:0) + Phosphate; enzyme: Phosphatidate phosphatase LPIN1 (Lpin1)
6. Lauroyl-CoA + DG(22:0/22:0/0:0) => Coenzyme A + TG(22:0/22:0/12:0); enzyme: Diacylglycerol O-acyltransferase 1 (Dgat1)

Linked pathways:
Glycolysis via Dihydroxyacetone phosphate

References:
PMID 8944226